Nucleotide metabolism - Microvirga sp. 17 mud 1-3
KEGG pathway miv01232
Organism: Microvirga sp. 17 mud 1-3 (Prokaryotes > Bacteria > Alphaproteobacteria > Microvirga)
Derived from the reference map by orthology, which does not show that the pathway is active here.
Class: Pathway map

Deoxyribonucleotide biosynthesis, ADP/GDP/CDP/UDP => dATP/dGTP/dCTP/dUTP (module M00053, complete in this genome):
1) ADP => dADP. dADP + Thioredoxin disulfide + H2O <=> Thioredoxin + ADP (R02017, EC 1.17.4.1). Catalysed by ribonucleoside-diphosphate reductase alpha chain: C4E04_06240, C4E04_09005; ribonucleoside-diphosphate reductase beta chain: C4E04_06235.
2) dADP <=> dATP. ATP + dADP <=> ADP + dATP (R01137, EC 2.7.4.6). Catalysed by nucleoside-diphosphate kinase: C4E04_12510.
3) New starting compound: GDP => dGDP. dGDP + Thioredoxin disulfide + H2O <=> GDP + Thioredoxin (R02019, EC 1.17.4.1). Catalysed by ribonucleoside-diphosphate reductase alpha chain: C4E04_06240, C4E04_09005; ribonucleoside-diphosphate reductase beta chain: C4E04_06235.
4) dGDP <=> dGTP. ATP + dGDP <=> ADP + dGTP (R01857, EC 2.7.4.6). Catalysed by nucleoside-diphosphate kinase: C4E04_12510.
5) New starting compound: CDP => dCDP. dCDP + Thioredoxin disulfide + H2O <=> Thioredoxin + CDP (R02024, EC 1.17.4.1). Catalysed by ribonucleoside-diphosphate reductase alpha chain: C4E04_06240, C4E04_09005; ribonucleoside-diphosphate reductase beta chain: C4E04_06235.
6) dCDP <=> dCTP. ATP + dCDP <=> ADP + dCTP (R02326, EC 2.7.4.6). Catalysed by nucleoside-diphosphate kinase: C4E04_12510.
7) New starting compound: UDP <=> dUDP. dUDP + Thioredoxin disulfide + H2O <=> Thioredoxin + UDP (R02018, EC 1.17.4.1). Catalysed by ribonucleoside-diphosphate reductase alpha chain: C4E04_06240, C4E04_09005; ribonucleoside-diphosphate reductase beta chain: C4E04_06235.
8) dUDP <=> dUTP. ATP + dUDP <=> ADP + dUTP (R02331, EC 2.7.4.6). Catalysed by nucleoside-diphosphate kinase: C4E04_12510.

Pyrimidine deoxyribonucleotide biosynthesis, UDP => dTTP (module M00938, complete in this genome):
1) UDP <=> dUDP. Reaction R02018 (C4E04_06240, C4E04_09005, C4E04_06235), as in step 7 of module M00053.
2) dUDP <=> dUTP. Reaction R02331 (C4E04_12510), as in step 8 of module M00053.
3) dUTP => dUMP. dUTP + H2O <=> dUMP + Diphosphate (R02100, EC 3.6.1.23). Catalysed by dUTP diphosphatase: C4E04_01645, C4E04_11805.
4) dUMP => dTMP. dUMP + 5,10-Methylenetetrahydrofolate <=> Dihydrofolate + dTMP (R02101, EC 2.1.1.45). Catalysed by thymidylate synthase: C4E04_05655.
5) dTMP => dTDP. ATP + dTMP <=> ADP + dTDP (R02094, EC 2.7.4.9). Catalysed by dTMP kinase: C4E04_10035.
6) dTDP <=> dTTP. ATP + dTDP <=> ADP + dTTP (R02093, EC 2.7.4.6). Catalysed by nucleoside-diphosphate kinase: C4E04_12510.

Guanine ribonucleotide biosynthesis, IMP => GDP,GTP (module M00050, complete in this genome):
1) IMP => Xanthosine 5'-phosphate. IMP + NAD+ + H2O <=> Xanthosine 5'-phosphate + NADH + H+ (R01130, EC 1.1.1.205). Catalysed by IMP dehydrogenase: C4E04_11365.
2) Xanthosine 5'-phosphate => GMP. ATP + Xanthosine 5'-phosphate + Ammonia <=> AMP + Diphosphate + GMP (R01230, EC 6.3.5.2). Catalysed by GMP synthase (glutamine-hydrolysing): C4E04_01835, C4E04_11345, C4E04_17035. Alternatively: ATP + Xanthosine 5'-phosphate + L-Glutamine + H2O <=> AMP + Diphosphate + GMP + L-Glutamate (R01231, EC 6.3.5.2). Catalysed by GMP synthase (glutamine-hydrolysing): C4E04_01835, C4E04_11345, C4E04_17035.
3) GMP <=> GDP. ATP + GMP <=> ADP + GDP (R00332, EC 2.7.4.8). Catalysed by guanylate kinase: C4E04_12645.
4) GDP <=> GTP. ATP + GDP <=> ADP + GTP (R00330, EC 2.7.4.6). Catalysed by nucleoside-diphosphate kinase: C4E04_12510.

Pyrimidine ribonucleotide biosynthesis, UMP => UDP/UTP,CDP/CTP (module M00052, complete in this genome):
1) UMP <=> UDP. ATP + UMP <=> ADP + UDP (R00158, EC 2.7.4.22). Catalysed by uridylate kinase: C4E04_09385.
2) UDP <=> UTP. ATP + UDP <=> ADP + UTP (R00156, EC 2.7.4.6). Catalysed by nucleoside-diphosphate kinase: C4E04_12510.
3) UTP => CTP. ATP + UTP + Ammonia <=> ADP + Orthophosphate + CTP (R00571, EC 6.3.4.2). Catalysed by CTP synthase: C4E04_09940. Alternatively: ATP + UTP + L-Glutamine + H2O <=> ADP + Orthophosphate + CTP + L-Glutamate (R00573, EC 6.3.4.2). Catalysed by CTP synthase: C4E04_09940.
4) CTP <=> CDP. ATP + CDP <=> ADP + CTP (R00570, EC 2.7.4.6). Catalysed by nucleoside-diphosphate kinase: C4E04_12510.

Adenine ribonucleotide degradation, AMP => Urate (module M00958, complete in this genome):
1) AMP => IMP. Reaction R00181. No gene is listed for this step.
2) IMP => Inosine. IMP + H2O <=> Inosine + Orthophosphate (R01126, EC 3.1.3.5). Catalysed by 5'/3'-nucleotidase: C4E04_07030, C4E04_12345; 5'-nucleotidase / UDP-sugar diphosphatase: C4E04_17545.
3) From the substrate of step 1: AMP => Adenosine. AMP + H2O <=> Adenosine + Orthophosphate (R00183, EC 3.1.3.5). Catalysed by 5'/3'-nucleotidase: C4E04_07030, C4E04_12345; 5'-nucleotidase / UDP-sugar diphosphatase: C4E04_17545.
4) Adenosine => Inosine. Adenosine + H2O <=> Inosine + Ammonia (R01560, EC 3.5.4.4). Catalysed by purine-nucleoside/S-methyl-5'-thioadenosine phosphorylase / adenosine deaminase: pgeF (C4E04_05225).
5) Inosine <=> Hypoxanthine. Inosine + Orthophosphate <=> Hypoxanthine + alpha-D-Ribose 1-phosphate (R01863, EC 2.4.2.1). Catalysed by purine-nucleoside phosphorylase: C4E04_15525; purine-nucleoside/S-methyl-5'-thioadenosine phosphorylase / adenosine deaminase: pgeF.
6) Hypoxanthine => Xanthine. Hypoxanthine + NAD+ + H2O <=> Xanthine + NADH + H+ (R01768, EC 1.17.1.4). Catalysed by xanthine dehydrogenase small subunit: xdhA (C4E04_13995); xanthine dehydrogenase large subunit: xdhB (C4E04_13990).
7) Xanthine => Urate. Xanthine + NAD+ + H2O <=> Urate + NADH + H+ (R02103, EC 1.17.1.4). Catalysed by xanthine dehydrogenase small subunit: xdhA; xanthine dehydrogenase large subunit: xdhB.

Adenine ribonucleotide biosynthesis, IMP => ADP,ATP (module M00049, complete in this genome):
1) IMP => N6-(1,2-Dicarboxyethyl)-AMP. GTP + IMP + L-Aspartate <=> GDP + Orthophosphate + N6-(1,2-Dicarboxyethyl)-AMP (R01135, EC 6.3.4.4). Catalysed by adenylosuccinate synthase: C4E04_17030.
2) N6-(1,2-Dicarboxyethyl)-AMP => AMP. N6-(1,2-Dicarboxyethyl)-AMP <=> Fumarate + AMP (R01083, EC 4.3.2.2). Catalysed by adenylosuccinate lyase: C4E04_10770.
3) AMP <=> ADP. ATP + AMP <=> 2 ADP (R00127, EC 2.7.4.3). Catalysed by adenylate kinase: C4E04_08095.
4) ADP <=> ATP. ATP + NDP <=> ADP + Nucleoside triphosphate (R00331, EC 2.7.4.6). Catalysed by nucleoside-diphosphate kinase: C4E04_12510.

Guanine ribonucleotide degradation, GMP => Urate (module M00959, complete in this genome):
1) GMP => Guanosine. GMP + H2O <=> Guanosine + Orthophosphate (R01227, EC 3.1.3.5). Catalysed by 5'/3'-nucleotidase: C4E04_07030, C4E04_12345; 5'-nucleotidase / UDP-sugar diphosphatase: C4E04_17545.
2) Guanosine <=> Guanine. Guanosine + Orthophosphate <=> Guanine + alpha-D-Ribose 1-phosphate (R02147, EC 2.4.2.1). Catalysed by purine-nucleoside phosphorylase: C4E04_15525; purine-nucleoside/S-methyl-5'-thioadenosine phosphorylase / adenosine deaminase: pgeF.
3) Guanine => Xanthine. Guanine + H2O <=> Xanthine + Ammonia (R01676, EC 3.5.4.3). Catalysed by guanine deaminase: C4E04_10485, C4E04_13980.
4) Xanthine => Urate. Reaction R02103 (xdhA, xdhB), as in step 7 of module M00958.

Further reactions:
  AMP => Adenine. AMP + H2O <=> Adenine + D-Ribose 5-phosphate (R00182, EC 3.2.2.4). Catalysed by AMP nucleosidase: C4E04_06450.
  Adenine <=> AMP. AMP + Diphosphate <=> Adenine + 5-Phospho-alpha-D-ribose 1-diphosphate (R00190, EC 2.4.2.7). Catalysed by adenine phosphoribosyltransferase: C4E04_05100.
  Adenine => Hypoxanthine. Adenine + H2O <=> Hypoxanthine + Ammonia (R01244, EC 3.5.4.2). Catalysed by adenine deaminase: C4E04_18405.
  Hypoxanthine => IMP. IMP + Diphosphate <=> Hypoxanthine + 5-Phospho-alpha-D-ribose 1-diphosphate (R01132, EC 2.4.2.8). Catalysed by hypoxanthine phosphoribosyltransferase: hpt (C4E04_02650).
  dGTP => Deoxyguanosine. dGTP + H2O <=> Deoxyguanosine + Triphosphate (R01856, EC 3.1.5.1). Catalysed by dGTPase: C4E04_12400, C4E04_17000.
  dGMP => Deoxyguanosine. dGMP + H2O <=> Deoxyguanosine + Orthophosphate (R01968, EC 3.1.3.5, 3.1.3.89). Catalysed by 5'/3'-nucleotidase: C4E04_07030, C4E04_12345; 5'-nucleotidase: C4E04_14385; 5'-nucleotidase / UDP-sugar diphosphatase: C4E04_17545.
  Deoxyguanosine <=> Guanine. Deoxyguanosine + Orthophosphate <=> Guanine + 2-Deoxy-D-ribose 1-phosphate (R01969, EC 2.4.2.1). Catalysed by purine-nucleoside phosphorylase: C4E04_15525.
  Guanine => GMP. GMP + Diphosphate <=> Guanine + 5-Phospho-alpha-D-ribose 1-diphosphate (R01229, EC 2.4.2.22, 2.4.2.8). Catalysed by hypoxanthine phosphoribosyltransferase: hpt; xanthine phosphoribosyltransferase: C4E04_10825.
  dGMP <=> dGDP. ATP + dGMP <=> ADP + dGDP (R02090, EC 2.7.4.8). Catalysed by guanylate kinase: C4E04_12645.
  Uracil => UMP. UMP + Diphosphate <=> Uracil + 5-Phospho-alpha-D-ribose 1-diphosphate (R00966, EC 2.4.2.9). Catalysed by uracil phosphoribosyltransferase: C4E04_15480.
  UMP => Uridine. UMP + H2O <=> Uridine + Orthophosphate (R00963, EC 3.1.3.5). Catalysed by 5'/3'-nucleotidase: C4E04_07030, C4E04_12345; 5'-nucleotidase / UDP-sugar diphosphatase: C4E04_17545.
  CMP => Cytidine. CMP + H2O <=> Cytidine + Orthophosphate (R00511, EC 3.1.3.5). Catalysed by 5'/3'-nucleotidase: C4E04_07030, C4E04_12345; 5'-nucleotidase / UDP-sugar diphosphatase: C4E04_17545.
  CMP <=> CDP. ATP + CMP <=> ADP + CDP (R00512, EC 2.7.4.25). Catalysed by CMP/dCMP kinase: C4E04_15960.
  Cytidine => Uridine. Cytidine + H2O <=> Uridine + Ammonia (R01878, EC 3.5.4.5). Catalysed by cytidine deaminase: cdd (C4E04_15530).
  dUMP => dUDP. ATP + dUMP <=> ADP + dUDP (R02098, EC 2.7.4.9). Catalysed by dTMP kinase: C4E04_10035.
  dUMP => Deoxyuridine. dUMP + H2O <=> Deoxyuridine + Orthophosphate (R02102, EC 3.1.3.5, 3.1.3.89). Catalysed by 5'/3'-nucleotidase: C4E04_07030, C4E04_12345; 5'-nucleotidase: C4E04_14385; 5'-nucleotidase / UDP-sugar diphosphatase: C4E04_17545.
  Deoxyuridine => dUMP. ATP + Deoxyuridine <=> ADP + dUMP (R02099, EC 2.7.1.21). Catalysed by thymidine kinase: C4E04_02120.
  dCMP => Deoxycytidine. dCMP + H2O <=> Deoxycytidine + Orthophosphate (R01664, EC 3.1.3.5, 3.1.3.89). Catalysed by 5'/3'-nucleotidase: C4E04_07030, C4E04_12345; 5'-nucleotidase: C4E04_14385; 5'-nucleotidase / UDP-sugar diphosphatase: C4E04_17545.
  dCMP <=> dCDP. ATP + dCMP <=> ADP + dCDP (R01665, EC 2.7.4.25). Catalysed by CMP/dCMP kinase: C4E04_15960.
  Deoxycytidine => Deoxyuridine. Deoxycytidine + H2O <=> Deoxyuridine + Ammonia (R02485, EC 3.5.4.5). Catalysed by cytidine deaminase: cdd.
  dCTP => dUTP. dCTP + H2O <=> dUTP + Ammonia (R02325, EC 3.5.4.13). Catalysed by dCTP deaminase: C4E04_16815.
  dTMP => Thymidine. dTMP + H2O <=> Thymidine + Orthophosphate (R01569, EC 3.1.3.5, 3.1.3.89). Catalysed by 5'/3'-nucleotidase: C4E04_07030, C4E04_12345; 5'-nucleotidase: C4E04_14385; 5'-nucleotidase / UDP-sugar diphosphatase: C4E04_17545.
  Thymidine => dTMP. ATP + Thymidine <=> ADP + dTMP (R01567, EC 2.7.1.21). Catalysed by thymidine kinase: C4E04_02120.
  Thymidine <=> Thymine. Thymidine + Orthophosphate <=> Thymine + 2-Deoxy-D-ribose 1-phosphate (R01570, EC 2.4.2.4). Catalysed by thymidine phosphorylase: deoA (C4E04_15515).
  dTTP => dTMP. dTTP + H2O <=> dTMP + Diphosphate (R11323, EC 3.6.1.9, 3.6.1.-). Catalysed by nucleoside triphosphate diphosphatase: C4E04_10590; nucleoside triphosphate pyrophosphatase: C4E04_13185, C4E04_20495.
  Adenosine <=> Adenine. Adenosine + Orthophosphate <=> Adenine + alpha-D-Ribose 1-phosphate (R01561, EC 2.4.2.1). Catalysed by purine-nucleoside phosphorylase: C4E04_15525; purine-nucleoside/S-methyl-5'-thioadenosine phosphorylase / adenosine deaminase: pgeF.
  Xanthine => Xanthosine 5'-phosphate. Xanthosine 5'-phosphate + Diphosphate <=> Xanthine + 5-Phospho-alpha-D-ribose 1-diphosphate (R02142, EC 2.4.2.22, 2.4.2.8). Catalysed by hypoxanthine phosphoribosyltransferase: hpt; xanthine phosphoribosyltransferase: C4E04_10825.
  Xanthosine 5'-phosphate => Xanthosine. Xanthosine 5'-phosphate + H2O <=> Xanthosine + Orthophosphate (R02719, EC 3.1.3.5). Catalysed by 5'/3'-nucleotidase: C4E04_07030, C4E04_12345; 5'-nucleotidase / UDP-sugar diphosphatase: C4E04_17545.
  Xanthosine <=> Xanthine. Xanthosine + Orthophosphate <=> Xanthine + alpha-D-Ribose 1-phosphate (R02297, EC 2.4.2.1). Catalysed by purine-nucleoside phosphorylase: C4E04_15525.
  ATP => AMP. ATP + H2O <=> AMP + Diphosphate (R00087, EC 3.6.1.9). Catalysed by nucleoside triphosphate diphosphatase: C4E04_10590.
  GTP => GMP. GTP + H2O <=> GMP + Diphosphate (R00426, EC 3.6.1.9). Catalysed by nucleoside triphosphate diphosphatase: C4E04_10590.
  UTP => UMP. UTP + H2O <=> UMP + Diphosphate (R00662, EC 3.6.1.9, 3.6.1.-). Catalysed by nucleoside triphosphate diphosphatase: C4E04_10590; nucleoside triphosphate pyrophosphatase: C4E04_13185, C4E04_20495.
  CTP => CMP. CTP + H2O <=> CMP + Diphosphate (R00515, EC 3.6.1.9, 3.6.1.-). Catalysed by nucleoside triphosphate diphosphatase: C4E04_10590; nucleoside triphosphate pyrophosphatase: C4E04_13185, C4E04_20495.
  XTP => Xanthosine 5'-phosphate. XTP + H2O <=> Xanthosine 5'-phosphate + Diphosphate (R02720, EC 3.6.1.66). Catalysed by XTP/dITP diphosphohydrolase: C4E04_03815.
  dIDP <=> dITP. ATP + dIDP <=> ADP + dITP (R03530, EC 2.7.4.6). Catalysed by nucleoside-diphosphate kinase: C4E04_12510.
  dITP => 2'-Deoxyinosine 5'-phosphate. dITP + H2O <=> 2'-Deoxyinosine 5'-phosphate + Diphosphate (R03531, EC 3.6.1.66). Catalysed by XTP/dITP diphosphohydrolase: C4E04_03815.
  2'-Deoxyinosine 5'-phosphate => Deoxyinosine. 2'-Deoxyinosine 5'-phosphate + H2O <=> Deoxyinosine + Orthophosphate (R12958, EC 3.1.3.5, 3.1.3.89). Catalysed by 5'/3'-nucleotidase: C4E04_07030, C4E04_12345; 5'-nucleotidase: C4E04_14385; 5'-nucleotidase / UDP-sugar diphosphatase: C4E04_17545.
  Deoxyinosine <=> Hypoxanthine. Deoxyinosine + Orthophosphate <=> Hypoxanthine + 2-Deoxy-D-ribose 1-phosphate (R02748, EC 2.4.2.1). Catalysed by purine-nucleoside phosphorylase: C4E04_15525.
  IDP <=> ITP. ATP + IDP <=> ADP + ITP (R00722, EC 2.7.4.6). Catalysed by nucleoside-diphosphate kinase: C4E04_12510.
  dAMP <=> dADP. ATP + dAMP <=> ADP + dADP (R01547, EC 2.7.4.3). Catalysed by adenylate kinase: C4E04_08095.
  dAMP => Deoxyadenosine. dAMP + H2O <=> Deoxyadenosine + Orthophosphate (R02088, EC 3.1.3.5, 3.1.3.89). Catalysed by 5'/3'-nucleotidase: C4E04_07030, C4E04_12345; 5'-nucleotidase: C4E04_14385; 5'-nucleotidase / UDP-sugar diphosphatase: C4E04_17545.
  Deoxyadenosine <=> Adenine. Deoxyadenosine + Orthophosphate <=> Adenine + 2-Deoxy-D-ribose 1-phosphate (R02557, EC 2.4.2.1). Catalysed by purine-nucleoside phosphorylase: C4E04_15525.

Modules complete in this genome:
  Adenine ribonucleotide biosynthesis, IMP => ADP,ATP (M00049)
  Guanine ribonucleotide biosynthesis, IMP => GDP,GTP (M00050)
  Pyrimidine ribonucleotide biosynthesis, UMP => UDP/UTP,CDP/CTP (M00052)
  Deoxyribonucleotide biosynthesis, ADP/GDP/CDP/UDP => dATP/dGTP/dCTP/dUTP (M00053)
  Pyrimidine deoxyribonucleotide biosynthesis, UDP => dTTP (M00938)
  Guanine ribonucleotide degradation, GMP => Urate (M00959)
  Adenine ribonucleotide degradation, AMP => Urate (M00958)
